One subsystem of I48 (AGStecher/OMM12-Resource), a genome-scale metabolic model of Bacteroides caecimuris: 20 reactions and 21 genes.

- ATP + L-Tyrosine + tRNA(Tyr) <=> H+ + AMP + PPi + L-Tyrosyl-tRNA(Tyr) in the cytosol. L-Tyrosine:tRNA(Tyr) ligase (AMP-forming) (EC 6.1.1.1), encoded by QQR15783_1. KEGG R02918; MetaNetX MNXR105001.
- ATP + L-Alanine + tRNA(Ala) <=> H+ + AMP + PPi + L-Alanyl-tRNA in the cytosol. L-Alanine:tRNA(Ala) ligase (AMP-forming) (EC 6.1.1.7), encoded by QQR16952_1. KEGG R03038; MetaNetX MNXR107903.
- ATP + L-Arginine + tRNA(Arg) <=> H+ + AMP + PPi + L-Arginyl-tRNA in the cytosol. L-Arginine:tRNA(Arg) ligase (AMP-forming) (EC 6.1.1.19), encoded by QQR16049_1. KEGG R03646; MetaNetX MNXR95950.
- ATP + L-Asparagine + tRNA(Asn) <=> H+ + AMP + PPi + Asn-tRNA(Asn) in the cytosol. L-Asparagine:tRNA(Asn) ligase (AMP-forming) (EC 6.1.1.22), encoded by QQR18780_1. KEGG R03648; MetaNetX MNXR96064.
- ATP + L-Cysteine + tRNA(Cys) <=> H+ + AMP + PPi + L-Cysteinyl-tRNA(Cys) in the cytosol. L-Cysteine:tRNA(Cys) ligase (AMP-forming) (EC 6.1.1.16), encoded by QQR15671_1. KEGG R03650; MetaNetX MNXR97018.
- ATP + L-Glutamine + tRNA(Gln) <=> H+ + AMP + PPi + Gln-tRNA(Gln) in the cytosol. L-Glutamine:tRNA(Gln) ligase (AMP-forming) (EC 6.1.1.18), encoded by QQR17118_1. KEGG R03652; MetaNetX MNXR100257.
- ATP + Glycine + tRNA(Gly) => H+ + AMP + PPi + Glycyl-tRNA(Gly) in the cytosol. Glycine:tRNA(Gly) ligase (AMP-forming) (EC 6.1.1.14), encoded by QQR18982_1. KEGG R03654; MetaNetX MNXR100365.
- ATP + L-Histidine + tRNA(His) <=> H+ + AMP + PPi + L-Histidyl-tRNA(His) in the cytosol. L-Histidine:tRNA(His) ligase (AMP-forming) (EC 6.1.1.21), encoded by QQR16761_1. KEGG R03655; MetaNetX MNXR100643.
- ATP + L-Isoleucine + tRNA(Ile) => H+ + AMP + PPi + L-Isoleucyl-tRNA(Ile) in the cytosol. L-Isoleucine:tRNA(Ile) ligase (AMP-forming) (EC 6.1.1.5), encoded by QQR17473_1 or QQR18464_1. KEGG R03656; MetaNetX MNXR100820.
- ATP + L-Leucine + tRNA(Leu) <=> H+ + AMP + PPi + L-Leucyl-tRNA in the cytosol. L-Leucine:tRNA(Leu) ligase (AMP-forming) (EC 6.1.1.4), encoded by QQR15842_1. KEGG R03657; MetaNetX MNXR101053.
- ATP + L-Methionine + tRNA(Met) <=> H+ + AMP + PPi + L-Methionyl-tRNA in the cytosol. L-Methionine:tRNAMet ligase (AMP-forming) (EC 6.1.1.10), encoded by QQR15929_1. KEGG R03659; MetaNetX MNXR101488.
- ATP + L-Phenylalanine + tRNA(Phe) <=> H+ + AMP + PPi + L-Phenylalanyl-tRNA(Phe) in the cytosol. L-Phenylalanine:tRNA(Ala) ligase (AMP-forming) (EC 6.1.1.20), encoded by QQR16848_1 and QQR17307_1. KEGG R03660; MetaNetX MNXR102634.
- ATP + L-Proline + tRNA(Pro) <=> 2 H+ + AMP + PPi + L-Prolyl-tRNA(Pro) in the cytosol. L-Proline:tRNA(Pro) ligase (AMP-forming) (EC 6.1.1.15), encoded by QQR17540_1. KEGG R03661; MetaNetX MNXR103208.
- ATP + L-Serine + tRNA(Ser) <=> 2 H+ + AMP + PPi + L-Seryl-tRNA(Ser) in the cytosol. L-Serine:tRNA(Ser) ligase (AMP-forming) (EC 6.1.1.11), encoded by QQR18510_1. KEGG R03662; MetaNetX MNXR104350.
- ATP + L-Threonine + tRNA(Thr) <=> 2 H+ + AMP + PPi + L-Threonyl-tRNA(Thr) in the cytosol. L-Threonine:tRNA(Thr) ligase (AMP-forming) (EC 6.1.1.3), encoded by QQR17835_1. KEGG R03663; MetaNetX MNXR104848.
- ATP + L-Tryptophan + tRNA(Trp) => H+ + AMP + PPi + L-Tryptophanyl-tRNA(Trp) in the cytosol. L-Tryptophan -tRNA(Trp) ligase (AMP-forming) (EC 6.1.1.2), encoded by QQR18785_1. KEGG R03664; MetaNetX MNXR104948.
- ATP + L-Valine + tRNA(Val) <=> H+ + AMP + PPi + L-Valyl-tRNA(Val) in the cytosol. L-Valine:tRNAVal ligase (AMP-forming) (EC 6.1.1.9), encoded by QQR18464_1. KEGG R03665; MetaNetX MNXR105186.
- ATP + L-Aspartate + tRNA(Asp) <=> H+ + AMP + PPi + L-Aspartyl-tRNA(Asp) in the cytosol. L-Aspartate:tRNA(Asp) ligase (AMP-forming) (EC 6.1.1.23), encoded by QQR17507_1. KEGG R05577; MetaNetX MNXR96101.
- ATP + L-Glutamate + tRNA-Glu => H+ + AMP + PPi + L-Glutamyl-tRNA-Glu in the cytosol. L-Glutamate:tRNA(Glu) ligase (AMP-forming) (EC 6.1.1.17), encoded by QQR16139_1. KEGG R05578; MetaNetX MNXR100295.
- ATP + L-Lysine + tRNA(Lys) <=> H+ + AMP + PPi + L-Lysine-tRNA (Lys) in the cytosol. Lysyl-tRNA synthetase (EC 6.1.1.6), encoded by QQR16598_1. KEGG R03658; MetaNetX MNXR101264.

Subsystem: tRNA charging